# Metabolic pathways - Labrenzia sp. PHM005 (part 9 of 9)
KEGG pathway labp01100
Organism: Labrenzia sp. PHM005 (Prokaryotes > Bacteria > Alphaproteobacteria > Labrenzia)
Derived from the reference map by orthology, which does not show that the pathway is active here.

[Further reactions]
* 4-Hydroxy-2-oxoglutarate <=> Glyoxylate. 4-Hydroxy-2-oxoglutarate <=> Pyruvate + Glyoxylate (R00470, EC 4.1.3.42). Catalysed by 2-dehydro-3-deoxyphosphogluconate aldolase / (4S)-4-hydroxy-2-oxoglutarate aldolase: eda.
* L-Asparagine <=> L-Aspartate. L-Asparagine + H2O <=> L-Aspartate + Ammonia (R00485, EC 3.5.1.1). Catalysed by L-asparaginase: FJ695_12730.
* ITP <=> IMP. ITP + H2O <=> IMP + Diphosphate (R00720, EC 3.6.1.66). Catalysed by XTP/dITP diphosphohydrolase: rdgB; nucleoside triphosphate diphosphatase: mazG.
* ITP <=> IDP. ATP + IDP <=> ADP + ITP (R00722, EC 2.7.4.6). Catalysed by nucleoside-diphosphate kinase: FJ695_20375.
* Ethanol <=> Acetaldehyde. Ethanol + NAD+ <=> Acetaldehyde + NADH + H+ (R00754, EC 1.1.1.1). Catalysed by S-(hydroxymethyl)glutathione dehydrogenase / alcohol dehydrogenase: FJ695_19225.
* Mannitol <=> D-Fructose. Mannitol + NAD+ <=> D-Fructose + NADH + H+ (R00868, EC 1.1.1.67). Catalysed by mannitol 2-dehydrogenase: FJ695_10170.
* D-Sorbitol <=> D-Fructose. D-Sorbitol + NAD+ <=> D-Fructose + NADH + H+ (R00875, EC 1.1.1.-). Catalysed by galactitol 2-dehydrogenase / sorbitol dehydrogenase: FJ695_10175.
* Dolichyl phosphate D-mannose <=> GDP-mannose + Dolichyl phosphate. GDP-mannose + Dolichyl phosphate <=> GDP + Dolichyl phosphate D-mannose (R01009, EC 2.4.1.83). Catalysed by dolichol-phosphate mannosyltransferase: FJ695_26865.
* D-Ribose <=> D-Ribose 5-phosphate. ATP + D-Ribose <=> ADP + D-Ribose 5-phosphate (R01051, EC 2.7.1.15). Catalysed by ribokinase: rbsK (FJ695_09095).
* ADP-ribose <=> D-Ribose 5-phosphate. ADP-ribose + H2O <=> AMP + D-Ribose 5-phosphate (R01054, EC 3.6.1.13, 3.6.1.-). Catalysed by ADP-ribose diphosphatase: FJ695_03080, FJ695_16670.
* O-Acetyl-L-homoserine <=> L-Homocysteine. O-Acetyl-L-homoserine + Hydrogen sulfide <=> L-Homocysteine + Acetate (R01287, EC 2.5.1.49). Catalysed by O-acetylhomoserine (thiol)-lyase: FJ695_21070.
* Acyl-[acyl-carrier protein] <=> trans-2,3-Dehydroacyl-[acyl-carrier protein]. Acyl-[acyl-carrier protein] + NADP+ <=> trans-2,3-Dehydroacyl-[acyl-carrier protein] + NADPH + H+ (R01404, EC 1.3.1.10). Catalysed by enoyl-[acyl-carrier protein] reductase I: fabI.
* 5-Methylcytosine <=> Thymine. 5-Methylcytosine + H2O <=> Thymine + Ammonia (R01411, EC 3.5.4.1). Catalysed by cytosine/creatinine deaminase: FJ695_09205.
* D-Xylonate <=> 2-Dehydro-3-deoxy-D-xylonate. D-Xylonate <=> 2-Dehydro-3-deoxy-D-xylonate + H2O (R02429, EC 4.2.1.82). Catalysed by xylonate dehydratase: FJ695_03790.
* D-Xylose <=> D-Xylulose (R01432, EC 5.3.1.5). Catalysed by xylose isomerase: xylA.
* Cob(I)alamin <=> Cobamide coenzyme. ATP + Cob(I)alamin <=> Triphosphate + Cobamide coenzyme (R01492, EC 2.5.1.17). Catalysed by cob(I)alamin adenosyltransferase: FJ695_05035; cob(I)alamin adenosyltransferase: cobO.
* Deoxycytidine <=> dCMP. dCMP + H2O <=> Deoxycytidine + Orthophosphate (R01664, EC 3.1.3.5, 3.1.3.89). Catalysed by 5'/3'-nucleotidase: surE; 5'-nucleotidase: FJ695_25930; 5'-nucleotidase / UDP-sugar diphosphatase: FJ695_24350.
* Butanoic acid <=> Butanoyl-CoA. Butanoyl-CoA + Acetate <=> Butanoic acid + Acetyl-CoA (R01179, EC 2.8.3.8). Catalysed by acetate CoA/acetoacetate CoA-transferase alpha subunit: FJ695_12500; acetate CoA/acetoacetate CoA-transferase beta subunit: FJ695_12495.
* Pyridoxal <=> Pyridoxamine. Pyridoxamine + H2O + Oxygen <=> Pyridoxal + Ammonia + Hydrogen peroxide (R01710, EC 1.4.3.5). Catalysed by pyridoxamine 5'-phosphate oxidase: pdxH.
* Pyridoxal <=> Pyridoxine. Pyridoxine + Oxygen <=> Pyridoxal + Hydrogen peroxide (R01711, EC 1.4.3.5). Catalysed by pyridoxamine 5'-phosphate oxidase: pdxH.
* (R)-S-Lactoylglutathione <=> (R)-Lactate. (R)-S-Lactoylglutathione + H2O <=> Glutathione + (R)-Lactate (R01736, EC 3.1.2.6). Catalysed by hydroxyacylglutathione hydrolase: gloB (FJ695_04355), FJ695_11810.
* O-Acetyl-L-homoserine <=> L-Homoserine. Acetyl-CoA + L-Homoserine <=> CoA + O-Acetyl-L-homoserine (R01776, EC 2.3.1.31). Catalysed by homoserine O-acetyltransferase/O-succinyltransferase: FJ695_11100; homoserine O-succinyltransferase/O-acetyltransferase: FJ695_20260.
* Quinate <=> 3-Dehydroquinate. Quinate + NAD+ <=> 3-Dehydroquinate + NADH + H+ (R01872, EC 1.1.1.24). Catalysed by quinate/shikimate dehydrogenase (NAD+): FJ695_22940.
* D-Glucosamine <=> D-Glucosamine 6-phosphate. ATP + D-Glucosamine <=> ADP + D-Glucosamine 6-phosphate (R01961, EC 2.7.1.8). Catalysed by glucosamine kinase: FJ695_09825.
* O-Acetyl-L-homoserine <=> L-Homocysteine. O-Acetyl-L-homoserine + Thiosulfate + Thioredoxin + H+ <=> L-Homocysteine + Sulfite + Thioredoxin disulfide + Acetate (R02026). Catalysed by cystathionine gamma-synthase: FJ695_19740; O-acetylhomoserine (thiol)-lyase: FJ695_21070.
* Imidazole-4-acetaldehyde <=> Imidazole-4-acetate. Imidazole-4-acetaldehyde + NAD+ + H2O <=> Imidazole-4-acetate + NADH + H+ (R04065, EC 1.2.1.3). Catalysed by aldehyde dehydrogenase (NAD+): FJ695_03235, FJ695_08850, FJ695_16860, FJ695_25380, FJ695_25625.
* Mannitol <=> D-Mannitol 1-phosphate. D-Mannitol 1-phosphate + H2O <=> Mannitol + Orthophosphate (R02167, EC 3.1.3.22). Catalysed by mannitol-1-/sugar-/sorbitol-6-phosphatase: FJ695_18765.
* Nicotinamide-beta-riboside <=> Nicotinamide. Nicotinamide-beta-riboside + Orthophosphate <=> Nicotinamide + alpha-D-Ribose 1-phosphate (R02294, EC 2.4.2.1). Catalysed by purine-nucleoside phosphorylase: FJ695_00725.
* Nicotinamide-beta-riboside <=> Nicotinamide D-ribonucleotide. Nicotinamide D-ribonucleotide + H2O <=> Nicotinamide-beta-riboside + Orthophosphate (R02323, EC 3.1.3.5). Catalysed by 5'/3'-nucleotidase: surE; 5'-nucleotidase / UDP-sugar diphosphatase: FJ695_24350.
* Nicotinamide D-ribonucleotide <=> NAD+. NAD+ + H2O <=> AMP + Nicotinamide D-ribonucleotide (R00103, EC 3.6.1.22, 3.6.1.9). Catalysed by NAD+ diphosphatase: nudC; nucleoside triphosphate diphosphatase: mazG.
* Nicotinamide D-ribonucleotide <=> NAD+. ATP + Nicotinamide D-ribonucleotide <=> Diphosphate + NAD+ (R00137, EC 2.7.7.18). Catalysed by nicotinate-nucleotide adenylyltransferase: FJ695_01210.
* Nicotinamide D-ribonucleotide <=> Nicotinate D-ribonucleotide. Nicotinamide D-ribonucleotide + H2O <=> Nicotinate D-ribonucleotide + Ammonia (R02322, EC 3.5.1.42). Catalysed by nicotinamide-nucleotide amidase: FJ695_18925.
* Deoxycytidine <=> Deoxyuridine. Deoxycytidine + H2O <=> Deoxyuridine + Ammonia (R02485, EC 3.5.4.5). Catalysed by cytidine deaminase: FJ695_00730.
* Deoxyuridine <=> dUMP. ATP + Deoxyuridine <=> ADP + dUMP (R02099, EC 2.7.1.21). Catalysed by thymidine kinase: FJ695_11740.
* Deoxyuridine <=> dUMP. dUMP + H2O <=> Deoxyuridine + Orthophosphate (R02102, EC 3.1.3.5, 3.1.3.89). Catalysed by 5'/3'-nucleotidase: surE; 5'-nucleotidase: FJ695_25930; 5'-nucleotidase / UDP-sugar diphosphatase: FJ695_24350.
* Deoxyuridine <=> Uracil. Deoxyuridine + Orthophosphate <=> Uracil + 2-Deoxy-D-ribose 1-phosphate (R02484, EC 2.4.2.4, 2.4.2.1). Catalysed by thymidine phosphorylase: deoA; purine-nucleoside phosphorylase: FJ695_00725.
* (R)-Lactaldehyde <=> Methylglyoxal. (R)-Lactaldehyde + NAD+ <=> Methylglyoxal + NADH + H+ (R02527, EC 1.1.1.79). Catalysed by glyoxylate/hydroxypyruvate reductase: FJ695_08100.
* (R)-S-Lactoylglutathione <=> Methylglyoxal. (R)-S-Lactoylglutathione <=> Glutathione + Methylglyoxal (R02530, EC 4.4.1.5). Catalysed by lactoylglutathione lyase: FJ695_17275.
* beta-D-Fructose 6-phosphate <=> alpha-D-Glucose 6-phosphate. alpha-D-Glucose 6-phosphate <=> beta-D-Fructose 6-phosphate (R02740, EC 5.3.1.9). Catalysed by glucose-6-phosphate isomerase: FJ695_13125.
* 2-Deoxy-D-ribose 1-phosphate <=> 2-Deoxy-D-ribose 5-phosphate (R02749, EC 5.4.2.7). Catalysed by phosphopentomutase: FJ695_00710.
* 2-Deoxy-D-ribose 5-phosphate <=> D-Glyceraldehyde 3-phosphate. 2-Deoxy-D-ribose 5-phosphate <=> D-Glyceraldehyde 3-phosphate + Acetaldehyde (R01066, EC 4.1.2.4). Catalysed by deoxyribose-phosphate aldolase: deoC (FJ695_00720).
* 2-Deoxy-D-ribose 5-phosphate <=> Deoxyribose. 2-Deoxy-D-ribose 5-phosphate + ADP <=> Deoxyribose + ATP (R02750, EC 2.7.1.15). Catalysed by ribokinase: rbsK.
* 3-Oxoacyl-[acyl-carrier protein] <=> (3R)-3-Hydroxyacyl-[acyl-carrier protein]. (3R)-3-Hydroxyacyl-[acyl-carrier protein] + NADP+ <=> 3-Oxoacyl-[acyl-carrier protein] + NADPH + H+ (R02767, EC 1.1.1.100). Catalysed by 3-oxoacyl-[acyl-carrier protein] reductase: FJ695_01330, FJ695_03230, FJ695_09405, FJ695_10105, FJ695_10585, FJ695_10675, FJ695_10865, FJ695_13275, fabG, FJ695_24890.
* (3R)-3-Hydroxyacyl-[acyl-carrier protein] <=> trans-2,3-Dehydroacyl-[acyl-carrier protein]. (3R)-3-Hydroxyacyl-[acyl-carrier protein] <=> trans-2,3-Dehydroacyl-[acyl-carrier protein] + H2O (R10208, EC 4.2.1.59). Catalysed by 3-hydroxyacyl-[acyl-carrier protein] dehydratase / trans-2-decenoyl-[acyl-carrier protein] isomerase: fabA; 3-hydroxyacyl-[acyl-carrier-protein] dehydratase: fabZ.
* UDP-N-acetylmuramoyl-L-alanine <=> UDP-N-acetylmuramoyl-L-alanyl-D-glutamate. ATP + UDP-N-acetylmuramoyl-L-alanine + D-Glutamate <=> ADP + Orthophosphate + UDP-N-acetylmuramoyl-L-alanyl-D-glutamate (R02783, EC 6.3.2.9). Catalysed by UDP-N-acetylmuramoylalanine--D-glutamate ligase: FJ695_12590.
* UDP-N-acetylmuramoyl-L-alanyl-gamma-D-glutamyl-L-lysine <=> UDPMurNAc(oyl-L-Ala-D-gamma-Glu-L-Lys-D-Ala-D-Ala). ATP + UDP-N-acetylmuramoyl-L-alanyl-gamma-D-glutamyl-L-lysine + D-Alanyl-D-alanine <=> ADP + Orthophosphate + UDPMurNAc(oyl-L-Ala-D-gamma-Glu-L-Lys-D-Ala-D-Ala) (R04573, EC 6.3.2.10). Catalysed by UDP-N-acetylmuramoyl-tripeptide--D-alanyl-D-alanine ligase: FJ695_12580.
* UDPMurNAc(oyl-L-Ala-D-gamma-Glu-L-Lys-D-Ala-D-Ala) <=> MurAc(oyl-L-Ala-D-gamma-Glu-L-Lys-D-Ala-D-Ala)-diphospho-undecaprenol. UDPMurNAc(oyl-L-Ala-D-gamma-Glu-L-Lys-D-Ala-D-Ala) + di-trans,poly-cis-Undecaprenyl phosphate <=> UMP + MurAc(oyl-L-Ala-D-gamma-Glu-L-Lys-D-Ala-D-Ala)-diphospho-undecaprenol (R05629, EC 2.7.8.13). Catalysed by phospho-N-acetylmuramoyl-pentapeptide-transferase: FJ695_12585.
* MurAc(oyl-L-Ala-D-gamma-Glu-L-Lys-D-Ala-D-Ala)-diphospho-undecaprenol <=> Undecaprenyl-diphospho-N-acetylmuramoyl-(N-acetylglucosamine)-L-alanyl-gamma-D-glutamyl-L-lysyl-D-alanyl-D-alanine. MurAc(oyl-L-Ala-D-gamma-Glu-L-Lys-D-Ala-D-Ala)-diphospho-undecaprenol + UDP-N-acetyl-alpha-D-glucosamine <=> Undecaprenyl-diphospho-N-acetylmuramoyl-(N-acetylglucosamine)-L-alanyl-gamma-D-glutamyl-L-lysyl-D-alanyl-D-alanine + UDP (R05662, EC 2.4.1.227). Catalysed by UDP-N-acetylglucosamine--N-acetylmuramyl-(pentapeptide) pyrophosphoryl-undecaprenol N-acetylglucosamine transferase: murG.
* XTP <=> Xanthosine 5'-phosphate. XTP + H2O <=> Xanthosine 5'-phosphate + Diphosphate (R02720, EC 3.6.1.66). Catalysed by XTP/dITP diphosphohydrolase: rdgB.
* Pantetheine <=> Pantetheine 4'-phosphate. ATP + Pantetheine <=> ADP + Pantetheine 4'-phosphate (R02971, EC 2.7.1.33). Catalysed by type I pantothenate kinase: FJ695_03975.
* UDP-N-acetylmuramoyl-L-alanine <=> UDP-N-acetylmuramate. ATP + UDP-N-acetylmuramate + L-Alanine <=> ADP + Orthophosphate + UDP-N-acetylmuramoyl-L-alanine (R03193, EC 6.3.2.8). Catalysed by UDP-N-acetylmuramate--alanine ligase: FJ695_12605.
* O-Acetyl-L-homoserine <=> L-Cystathionine. O-Acetyl-L-homoserine + L-Cysteine <=> L-Cystathionine + Acetate (R03217, EC 2.5.1.48). Catalysed by cystathionine gamma-synthase: FJ695_19740.
* 4-Trimethylammoniobutanal <=> 4-Trimethylammoniobutanoate. 4-Trimethylammoniobutanal + NAD+ + H2O <=> 4-Trimethylammoniobutanoate + NADH + H+ (R03283, EC 1.2.1.3). Catalysed by aldehyde dehydrogenase (NAD+): FJ695_03235, FJ695_08850, FJ695_16860, FJ695_25380, FJ695_25625.
* 4-Trimethylammoniobutanoate <=> Carnitine. 4-Trimethylammoniobutanoate + 2-Oxoglutarate + Oxygen <=> Carnitine + Succinate + CO2 (R02397, EC 1.14.11.1). Catalysed by gamma-butyrobetaine dioxygenase: FJ695_23520.
* 2-Carboxy-2,5-dihydro-5-oxofuran-2-acetate <=> 3-Carboxy-cis,cis-muconate (R03307, EC 5.5.1.2). Catalysed by 3-carboxy-cis,cis-muconate cycloisomerase: FJ695_06710.
* 3-Carboxy-cis,cis-muconate <=> 3,4-Dihydroxybenzoate. 3,4-Dihydroxybenzoate + Oxygen <=> 3-Carboxy-cis,cis-muconate (R01631, EC 1.13.11.3). Catalysed by protocatechuate 3,4-dioxygenase, alpha subunit: pcaG (FJ695_06720); protocatechuate 3,4-dioxygenase, beta subunit: pcaH (FJ695_06725).
* 2-Carboxy-2,5-dihydro-5-oxofuran-2-acetate <=> 2-Oxo-2,3-dihydrofuran-5-acetate. 2-Carboxy-2,5-dihydro-5-oxofuran-2-acetate <=> 2-Oxo-2,3-dihydrofuran-5-acetate + CO2 (R03470, EC 4.1.1.44). Catalysed by 4-carboxymuconolactone decarboxylase: pcaC (FJ695_06730), FJ695_25385.
* 2',3'-Cyclic AMP <=> 3'-AMP. 2',3'-Cyclic AMP + H2O <=> 3'-AMP (R03537, EC 3.1.4.16). Catalysed by 2',3'-cyclic-nucleotide 2'-phosphodiesterase / 3'-nucleotidase: FJ695_12670; 2',3'-cyclic-nucleotide 2'-phosphodiesterase: FJ695_07595.
* 3'-AMP <=> Adenosine. 3'-AMP + H2O <=> Adenosine + Orthophosphate (R01562, EC 3.1.3.6). Catalysed by 2',3'-cyclic-nucleotide 2'-phosphodiesterase / 3'-nucleotidase: FJ695_12670; 5'/3'-nucleotidase: surE.
* 2',3'-Cyclic UMP <=> 3'-UMP. 2',3'-Cyclic UMP + H2O <=> 3'-UMP (R03538, EC 3.1.4.16). Catalysed by 2',3'-cyclic-nucleotide 2'-phosphodiesterase / 3'-nucleotidase: FJ695_12670; 2',3'-cyclic-nucleotide 2'-phosphodiesterase: FJ695_07595.
* 3'-UMP <=> Uridine. 3'-UMP + H2O <=> Uridine + Orthophosphate (R01877, EC 3.1.3.6). Catalysed by 2',3'-cyclic-nucleotide 2'-phosphodiesterase / 3'-nucleotidase: FJ695_12670; 5'/3'-nucleotidase: surE.
* Carbamate <=> Carbamoyl phosphate. ATP + Carbamate <=> ADP + Carbamoyl phosphate (R01395, EC 6.3.5.5). Catalysed by carbamoyl-phosphate synthase large subunit: carB; carbamoyl-phosphate synthase small subunit: carA.
* L-Selenocysteine <=> L-Alanine + Hydrogen selenide. L-Selenocysteine + Reduced acceptor <=> Hydrogen selenide + L-Alanine + Acceptor (R03599, EC 4.4.1.16). Catalysed by cysteine desulfurase / selenocysteine lyase: FJ695_17680, FJ695_20785.
* 5,6-Dihydroxyindole <=> Indole-5,6-quinone. 2 5,6-Dihydroxyindole + Oxygen <=> 2 Indole-5,6-quinone + 2 H2O (R04884, EC 1.14.18.1). Catalysed by tyrosinase: FJ695_12835.
* Phylloquinone <=> Phylloquinol. Phylloquinone + NADH + H+ <=> Phylloquinol + NAD+ (R03816, EC 1.6.5.2). Catalysed by NAD(P)H dehydrogenase (quinone): FJ695_14545; NAD(P)H dehydrogenase (quinone): FJ695_08055, FJ695_25755.
* Glutaminyl-tRNA <=> L-Glutamyl-tRNA(Gln). Glutaminyl-tRNA + L-Glutamate + Orthophosphate + ADP <=> L-Glutamyl-tRNA(Gln) + L-Glutamine + ATP + H2O (R03905, EC 6.3.5.7). Catalysed by aspartyl-tRNA(Asn)/glutamyl-tRNA(Gln) amidotransferase subunit A: gatA (FJ695_12775), FJ695_23775; aspartyl-tRNA(Asn)/glutamyl-tRNA(Gln) amidotransferase subunit B: gatB (FJ695_22140); aspartyl-tRNA(Asn)/glutamyl-tRNA(Gln) amidotransferase subunit C: gatC (FJ695_12785).
* 2',3'-Cyclic CMP <=> 3'-CMP. 2',3'-Cyclic CMP + H2O <=> 3'-CMP (R03929, EC 3.1.4.16). Catalysed by 2',3'-cyclic-nucleotide 2'-phosphodiesterase / 3'-nucleotidase: FJ695_12670; 2',3'-cyclic-nucleotide 2'-phosphodiesterase: FJ695_07595.
* 3'-CMP <=> Cytidine. 3'-CMP + H2O <=> Cytidine + Orthophosphate (R02370, EC 3.1.3.6). Catalysed by 2',3'-cyclic-nucleotide 2'-phosphodiesterase / 3'-nucleotidase: FJ695_12670; 5'/3'-nucleotidase: surE.
* 3-Hydroxyisovaleryl-CoA <=> 3-Methylcrotonyl-CoA. 3-Hydroxyisovaleryl-CoA <=> 3-Methylcrotonyl-CoA + H2O (R04137, EC 4.2.1.17). Catalysed by enoyl-CoA hydratase: FJ695_02305; 3-hydroxyacyl-CoA dehydrogenase / enoyl-CoA hydratase / 3-hydroxybutyryl-CoA epimerase: FJ695_24745.
* 2-Aminoethylphosphonate <=> Phosphonoacetaldehyde. 2-Aminoethylphosphonate + Pyruvate <=> Phosphonoacetaldehyde + L-Alanine (R04152, EC 2.6.1.37). Catalysed by 2-aminoethylphosphonate-pyruvate transaminase: FJ695_14870.
* alpha-D-Galactosyl-(1->4)-beta-D-galactosyl-(1->4)-beta-D-glucosyl-(1<->1)-ceramide <=> Lactosylceramide. alpha-D-Galactosyl-(1->4)-beta-D-galactosyl-(1->4)-beta-D-glucosyl-(1<->1)-ceramide + H2O <=> D-Galactose + Lactosylceramide (R03618, EC 3.2.1.22). Catalysed by alpha-galactosidase: FJ695_08300.
* (2S,3S)-3-Hydroxy-2-methylbutanoyl-CoA <=> 2-Methylacetoacetyl-CoA. (2S,3S)-3-Hydroxy-2-methylbutanoyl-CoA + NAD+ <=> 2-Methylacetoacetyl-CoA + NADH + H+ (R04203, EC 1.1.1.35). Catalysed by 3-hydroxyacyl-CoA dehydrogenase / enoyl-CoA hydratase / 3-hydroxybutyryl-CoA epimerase: FJ695_24745.
* (2S,3S)-3-Hydroxy-2-methylbutanoyl-CoA <=> 2-Methylbut-2-enoyl-CoA. (2S,3S)-3-Hydroxy-2-methylbutanoyl-CoA <=> 2-Methylbut-2-enoyl-CoA + H2O (R04204, EC 4.2.1.17). Catalysed by enoyl-CoA hydratase: FJ695_02305; 3-hydroxyacyl-CoA dehydrogenase / enoyl-CoA hydratase / 3-hydroxybutyryl-CoA epimerase: FJ695_24745.
* 2-Methylbut-2-enoyl-CoA <=> (S)-2-Methylbutanoyl-CoA. (S)-2-Methylbutanoyl-CoA + Acceptor <=> 2-Methylbut-2-enoyl-CoA + Reduced acceptor (R03172, EC 1.3.8.7). Catalysed by acyl-CoA dehydrogenase: FJ695_02575, FJ695_02845, FJ695_03030, FJ695_03405, FJ695_10745, FJ695_24455, FJ695_24895, FJ695_24960.
* trans-3-Hydroxy-L-proline <=> 1-Pyrroline-2-carboxylate. trans-3-Hydroxy-L-proline <=> 1-Pyrroline-2-carboxylate + H2O (R04374, EC 4.2.1.77). Catalysed by trans-L-3-hydroxyproline dehydratase: FJ695_09460.
* 3-(3-Hydroxyphenyl)propanoic acid <=> 3-(2,3-Dihydroxyphenyl)propanoate. 3-(3-Hydroxyphenyl)propanoic acid + Oxygen + NADH + H+ <=> 3-(2,3-Dihydroxyphenyl)propanoate + H2O + NAD+ (R06786, EC 1.14.13.127). Catalysed by 3-(3-hydroxy-phenyl)propionate hydroxylase: FJ695_15370, FJ695_23325.
* Phenylpropanoate <=> cis-3-(Carboxy-ethyl)-3,5-cyclo-hexadiene-1,2-diol. Phenylpropanoate + Oxygen + NADH + H+ <=> cis-3-(Carboxy-ethyl)-3,5-cyclo-hexadiene-1,2-diol + NAD+ (R06782, EC 1.14.12.19). Catalysed by 3-phenylpropionate/trans-cinnamate dioxygenase ferredoxin reductase component: FJ695_06880.
* 5-Hydroxyindoleacetaldehyde <=> 5-Hydroxyindoleacetate. 5-Hydroxyindoleacetaldehyde + NAD+ + H2O <=> 5-Hydroxyindoleacetate + H+ + NADH (R04903, EC 1.2.1.3). Catalysed by aldehyde dehydrogenase (NAD+): FJ695_03235, FJ695_08850, FJ695_16860, FJ695_25380, FJ695_25625.
* L-Selenocysteine <=> L-Selenocystathionine. O-Phosphorylhomoserine + L-Selenocysteine <=> L-Selenocystathionine + Orthophosphate (R04944, EC 2.5.1.48). Catalysed by cystathionine gamma-synthase: FJ695_19740.
* L-Selenocystathionine <=> Selenohomocysteine. L-Selenocystathionine + H2O <=> Selenohomocysteine + Ammonia + Pyruvate (R04941, EC 4.4.1.13). Catalysed by cysteine-S-conjugate beta-lyase: FJ695_05310, metC.
* Selenohomocysteine <=> L-Selenomethionine. Selenohomocysteine + 5-Methyltetrahydropteroyltri-L-glutamate <=> L-Selenomethionine + Tetrahydropteroyltri-L-glutamate (R09365, EC 2.1.1.13). Catalysed by 5-methyltetrahydrofolate--homocysteine methyltransferase: bmt, FJ695_20945, metH.
* L-Selenomethionine <=> Methaneselenol. L-Selenomethionine + H2O <=> Methaneselenol + Ammonia + 2-Oxobutanoate (R04770, EC 4.4.1.11). Catalysed by methionine-gamma-lyase: FJ695_14105.
* L-Selenomethionine <=> Selenomethionyl-tRNA(Met). ATP + L-Selenomethionine + tRNA(Met) <=> AMP + Diphosphate + Selenomethionyl-tRNA(Met) (R04773, EC 6.1.1.10). Catalysed by methionyl-tRNA synthetase: FJ695_21710.
* L-Selenocysteine <=> L-Selenocystathionine. O-Succinyl-L-homoserine + L-Selenocysteine <=> L-Selenocystathionine + Succinate (R04946, EC 2.5.1.48). Catalysed by cystathionine gamma-synthase: FJ695_19740.
* D-Urobilinogen <=> Bilirubin beta-diglucuronide. Bilirubin beta-diglucuronide + 2 H2O + 3 Reduced acceptor <=> D-Urobilinogen + 2 D-Glucuronate + 3 Acceptor (R04979, EC 3.2.1.31). Catalysed by beta-glucuronidase: FJ695_02955.
* 2',3'-Cyclic GMP <=> Guanosine 3'-phosphate. 2',3'-Cyclic GMP + H2O <=> Guanosine 3'-phosphate (R05135, EC 3.1.4.16). Catalysed by 2',3'-cyclic-nucleotide 2'-phosphodiesterase / 3'-nucleotidase: FJ695_12670; 2',3'-cyclic-nucleotide 2'-phosphodiesterase: FJ695_07595.
* Guanosine 3'-phosphate <=> Guanosine. Guanosine 3'-phosphate + H2O <=> Guanosine + Orthophosphate (R02148, EC 3.1.3.6). Catalysed by 2',3'-cyclic-nucleotide 2'-phosphodiesterase / 3'-nucleotidase: FJ695_12670; 5'/3'-nucleotidase: surE.
* trans-3-Chloroacrylic acid <=> trans-3-Chloroallyl aldehyde. trans-3-Chloroallyl aldehyde + H2O <=> trans-3-Chloroacrylic acid + 2 H+ (R05237, EC 1.2.1.3). Catalysed by aldehyde dehydrogenase (NAD+): FJ695_03235, FJ695_08850, FJ695_16860, FJ695_25380, FJ695_25625.
* trans-3-Chloroallyl aldehyde <=> trans-3-Chloro-2-propene-1-ol. trans-3-Chloro-2-propene-1-ol + NAD+ <=> trans-3-Chloroallyl aldehyde + NADH + H+ (R05233, EC 1.1.1.1). Catalysed by S-(hydroxymethyl)glutathione dehydrogenase / alcohol dehydrogenase: FJ695_19225.
* trans-3-Chloro-2-propene-1-ol <=> trans-1,3-Dichloropropene. trans-1,3-Dichloropropene + H2O <=> trans-3-Chloro-2-propene-1-ol + Hydrochloric acid (R05367, EC 3.8.1.5). Catalysed by haloalkane dehalogenase: FJ695_27325.
* cis-3-Chloroacrylic acid <=> cis-3-Chloroallyl aldehyde. cis-3-Chloroallyl aldehyde + H2O <=> cis-3-Chloroacrylic acid + 2 H+ (R05238, EC 1.2.1.3). Catalysed by aldehyde dehydrogenase (NAD+): FJ695_03235, FJ695_08850, FJ695_16860, FJ695_25380, FJ695_25625.
* cis-3-Chloroallyl aldehyde <=> cis-3-Chloro-2-propene-1-ol. cis-3-Chloro-2-propene-1-ol + NAD+ <=> cis-3-Chloroallyl aldehyde + NADH + H+ (R05234, EC 1.1.1.1). Catalysed by S-(hydroxymethyl)glutathione dehydrogenase / alcohol dehydrogenase: FJ695_19225.
* cis-3-Chloro-2-propene-1-ol <=> cis-1,3-Dichloropropene. cis-1,3-Dichloropropene + H2O <=> cis-3-Chloro-2-propene-1-ol + Hydrochloric acid (R05368, EC 3.8.1.5). Catalysed by haloalkane dehalogenase: FJ695_27325.
* Chloroacetic acid <=> Chloroacetaldehyde. Chloroacetaldehyde + NAD+ + H2O <=> Chloroacetic acid + NADH + H+ (R05286, EC 1.2.1.3). Catalysed by aldehyde dehydrogenase (NAD+): FJ695_03235, FJ695_08850, FJ695_16860, FJ695_25380, FJ695_25625.
* 2-Chloroethanol <=> 1,2-Dichloroethane. 1,2-Dichloroethane + H2O <=> 2-Chloroethanol + Hydrochloric acid (R05284, EC 3.8.1.5). Catalysed by haloalkane dehalogenase: FJ695_27325.
* Chloroacetic acid <=> Glycolate. Chloroacetic acid + H2O <=> Glycolate + Hydrochloric acid (R05287, EC 3.8.1.2, 3.8.1.3). Catalysed by 2-haloacid dehalogenase: FJ695_00670, FJ695_14285; haloacetate dehalogenase: FJ695_26630.
* cis-2-Chloro-4-carboxymethylenebut-2-en-1,4-olide <=> 2-Chloromaleylacetate. cis-2-Chloro-4-carboxymethylenebut-2-en-1,4-olide + H2O <=> 2-Chloromaleylacetate (R05511, EC 3.1.1.45). Catalysed by carboxymethylenebutenolidase: FJ695_25810.
* Cobalt-precorrin 3 <=> Cobalt-precorrin 4. Cobalt-precorrin 3 + S-Adenosyl-L-methionine <=> Cobalt-precorrin 4 + S-Adenosyl-L-homocysteine (R05809, EC 2.1.1.131). Catalysed by cobalt-precorrin 5A hydrolase / cobalt-factor III methyltransferase / precorrin-3B C17-methyltransferase: cobJ.
* L-Allothreonine <=> Glycine. L-Allothreonine <=> Glycine + Acetaldehyde (R06171, EC 4.1.2.48). Catalysed by threonine aldolase: FJ695_07300.
* (R,R)-Tartaric acid <=> 2-Hydroxy-3-oxosuccinate. (R,R)-Tartaric acid + NAD+ <=> 2-Hydroxy-3-oxosuccinate + NADH + H+ (R06180, EC 1.1.1.93). Catalysed by tartrate dehydrogenase/decarboxylase / D-malate dehydrogenase: FJ695_23070.
* 4-Fluoromuconolactone <=> 2-Maleylacetate. 4-Fluoromuconolactone + H2O <=> 2-Maleylacetate + Hydrofluoric acid (R08121, EC 3.1.1.45). Catalysed by carboxymethylenebutenolidase: FJ695_25810.
* FADH2 <=> FAD. FADH2 + NAD+ <=> FAD + NADH + H+ (R09748, EC 1.5.1.36). Catalysed by flavin-dependent trigonelline monooxygenase, reductase component: FJ695_10225.
* 1D-chiro-Inositol <=> 1-Keto-D-chiro-inositol. 1D-chiro-Inositol + NAD+ <=> 1-Keto-D-chiro-inositol + NADH + H+ (R09951, EC 1.1.1.369). Catalysed by myo-inositol 2-dehydrogenase / D-chiro-inositol 1-dehydrogenase: iolG, FJ695_21655.
* Linamarin <=> Acetone cyanohydrin. Linamarin + H2O <=> Acetone cyanohydrin + beta-D-Glucose (R10040, EC 3.2.1.21). Catalysed by beta-glucosidase: FJ695_13855.
* 2-Dehydro-3-deoxy-L-fuconate <=> 2,4-Diketo-3-deoxy-L-fuconate. 2-Dehydro-3-deoxy-L-fuconate + NAD+ <=> 2,4-Diketo-3-deoxy-L-fuconate + NADH + H+ (R10690, EC 1.1.1.434). Catalysed by 2-dehydro-3-deoxy-L-fuconate 4-dehydrogenase: FJ695_23255.
* (S)-2-Aminobutanoate <=> 2-Oxobutanoate. (S)-2-Aminobutanoate + 2-Oxoglutarate <=> 2-Oxobutanoate + L-Glutamate (R10991, EC 2.6.1.42). Catalysed by branched-chain amino acid aminotransferase: FJ695_06425, FJ695_11705, FJ695_14295.
* (S)-2-Aminobutanoate <=> gamma-L-Glutamyl-L-2-aminobutyrate. ATP + L-Glutamate + (S)-2-Aminobutanoate <=> ADP + Orthophosphate + gamma-L-Glutamyl-L-2-aminobutyrate (R10993, EC 6.3.2.2). Catalysed by glutamate---cysteine ligase: FJ695_26985.
* gamma-L-Glutamyl-L-2-aminobutyrate <=> Ophthalmate. ATP + gamma-L-Glutamyl-L-2-aminobutyrate + Glycine <=> ADP + Orthophosphate + Ophthalmate (R10994, EC 6.3.2.3). Catalysed by glutathione synthase: gshB.
* H. pylori KDO2-lipid IVA <=> Stearoyl-KDO2-lipid IVA. Octadecanoyl-[acyl-carrier protein] + H. pylori KDO2-lipid IVA <=> Stearoyl-KDO2-lipid IVA + Acyl-carrier protein (R12193, EC 2.3.1.-). Catalysed by Kdo2-lipid IVA lauroyltransferase/acyltransferase: FJ695_18275.
* Acyl-[acyl-carrier protein] <=> Acyl phosphate. Acyl-[acyl-carrier protein] + Orthophosphate <=> Acyl phosphate + Acyl-carrier protein (R12240, EC 2.3.1.274). Catalysed by phosphate acyltransferase: plsX (FJ695_21305).
* (2R)-2-Hydroxy-4-(methylsulfanyl)butanoate <=> (2R)-4-(Dimethylsulfaniumyl)-2-hydroxybutanoate. S-Adenosyl-L-methionine + (2R)-2-Hydroxy-4-(methylsulfanyl)butanoate <=> S-Adenosyl-L-homocysteine + (2R)-4-(Dimethylsulfaniumyl)-2-hydroxybutanoate (R12666, EC 2.1.1.373). Catalysed by 2-hydroxy-4-(methylsulfanyl)butanoate S-methyltransferase: FJ695_11515.
* Daidzin <=> Daidzein. Daidzin + H2O <=> Daidzein + beta-D-Glucose (R13051, EC 3.2.1.21). Catalysed by beta-glucosidase: FJ695_13855.
* D-Cysteate <=> Pyruvate. D-Cysteate + H2O <=> Pyruvate + HSO3- + Ammonia (R13759). Catalysed by L-cysteate sulfo-lyase: FJ695_09125, FJ695_16525.
* Acyl-[acyl-carrier protein] + Malonyl-[acyl-carrier protein] <=> 3-Oxoacyl-[acyl-carrier protein] + CO2 + Acyl-carrier protein (R02768, EC 2.3.1.179, 2.3.1.41). Catalysed by 3-oxoacyl-[acyl-carrier-protein] synthase I: fabB; 3-oxoacyl-[acyl-carrier-protein] synthase II: fabF.
* 1,3,4,6-Tetrachloro-1,4-cyclohexadiene + H2O <=> 2,4,5-Trichloro-2,5-cyclohexadiene-1-ol + Hydrochloric acid (R05369, EC 3.8.1.5). Catalysed by haloalkane dehalogenase: FJ695_27325.
* 2,4,5-Trichloro-2,5-cyclohexadiene-1-ol + H2O <=> 2,5-Dichloro-2,5-cyclohexadiene-1,4-diol + Hydrochloric acid (R05370, EC 3.8.1.5). Catalysed by haloalkane dehalogenase: FJ695_27325.

[Other genes on the map]
* ccoN (FJ695_24585): cytochrome-c oxidase, cbb3-type subunit I [K00404; EC 7.1.1.9]
* ccoO (FJ695_24580): cytochrome-c oxidase, cbb3-type subunit II [K00405]
* ccoP (FJ695_24570): cytochrome-c oxidase, cbb3-type subunit III [K00406]
* FJ695_24575: cbb3-type cytochrome c oxidase subunit 3 [K00407]
* FJ695_11485: cytochrome b/b6 [K00410]
* petA (FJ695_11480): ubiquinol-cytochrome c reductase iron-sulfur subunit [K00411; EC 7.1.1.8]
* FJ695_11490: cytochrome c1 [K00413]
* cydX (FJ695_19870): cytochrome bd-I oxidase subunit CydX [K00424; EC 7.1.1.7]
* FJ695_26230: F0F1 ATP synthase subunit A [K02108]
* FJ695_26215: F0F1 ATP synthase subunit B [K02109]
* FJ695_26220: F0F1 ATP synthase subunit B [K02109]
* FJ695_26225: F0F1 ATP synthase subunit C [K02110]
* FJ695_01640: F0F1 ATP synthase subunit alpha [K02111; EC 7.1.2.2, 7.2.2.1]
* atpD (FJ695_01630): F0F1 ATP synthase subunit beta [K02112; EC 7.1.2.2, 7.2.2.1]
* FJ695_01645: F0F1 ATP synthase subunit delta [K02113]
* FJ695_01625: F0F1 ATP synthase subunit epsilon [K02114]
* FJ695_01635: F0F1 ATP synthase subunit gamma [K02115]
* FJ695_02770: V-type ATP synthase subunit A [K02117; EC 7.1.2.2, 7.2.2.1]
* FJ695_02800: V-type ATP synthase subunit B [K02118]
* FJ695_02795: V-type ATP synthase subunit D [K02120]
* FJ695_02780: hypothetical protein [K02121]
* FJ695_02790: V-type ATP synthase subunit I [K02123]
* FJ695_02785: ATP synthase subunit C [K02124]
* FJ695_26505: cytochrome c oxidase assembly protein [K02258]
* ctaD (FJ695_26520): cytochrome c oxidase subunit I [K02274; EC 7.1.1.9]
* coxB (FJ695_26525): cytochrome c oxidase subunit II [K02275; EC 7.1.1.9]
* FJ695_26500: cytochrome c oxidase subunit 3 [K02276; EC 7.1.1.9]
* FJ695_27635: copper-binding protein [K02638]
* FJ695_12570: penicillin-binding protein 2 [K03587; EC 3.4.16.4]
* mtgA (FJ695_04320): monofunctional biosynthetic peptidoglycan transglycosylase [K03814; EC 2.4.99.28]
* FJ695_03805: PBP1A family penicillin-binding protein [K05366; EC 2.4.99.28, 3.4.16.4]
* FJ695_14530: PBP1A family penicillin-binding protein [K05366; EC 2.4.99.28, 3.4.16.4]
* FJ695_15830: penicillin-binding protein 1A [K05366; EC 2.4.99.28, 3.4.16.4]
* pbpC (FJ695_21560): penicillin-binding protein 1C [K05367; EC 2.4.99.28]
* FJ695_17985: D-alanyl-D-alanine carboxypeptidase [K07258; EC 3.4.16.4]
* FJ695_02055: cytochrome c family protein [K08738]
* FJ695_08640: c-type cytochrome [K08738]
* FJ695_08765: c-type cytochrome [K08738]
* FJ695_26790: Cache domain family protein [K08738]
* FJ695_26935: cytochrome c family protein [K08738]
* FJ695_26940: cytochrome c family protein [K08738]
* FJ695_02715: CRTAC1 family protein [K21162]
* FJ695_12105: sterol-binding protein [K24843]
* FJ695_21665: LLM class flavin-dependent oxidoreductase [K26058; EC 1.14.14.181]

[Modules complete in this genome]
* Valine/isoleucine biosynthesis, pyruvate => valine / 2-oxobutanoate => isoleucine (M00019)
* Serine biosynthesis, glycerate-3P => serine (M00020)
* Cysteine biosynthesis, serine => cysteine (M00021)
* Shikimate pathway, phosphoenolpyruvate + erythrose-4P => chorismate (M00022)
* Tryptophan biosynthesis, chorismate => tryptophan (M00023)
* GABA (gamma-Aminobutyrate) shunt (M00027)
* Histidine biosynthesis, PRPP => histidine (M00026)
* Ornithine biosynthesis, glutamate => ornithine (M00028)
* Pyrimidine degradation, uracil => beta-alanine, thymine => 3-aminoisobutanoate (M00046)
* De novo purine biosynthesis, PRPP + glutamine => IMP (M00048)
* Adenine ribonucleotide biosynthesis, IMP => ADP,ATP (M00049)
* Guanine ribonucleotide biosynthesis, IMP => GDP,GTP (M00050)
* Pyrimidine ribonucleotide biosynthesis, UMP => UDP/UTP,CDP/CTP (M00052)
* Cytochrome c oxidase, cbb3-type (M00156)
* Polyamine biosynthesis, arginine => ornithine => putrescine (M00134)
* Leucine degradation, leucine => acetoacetate + acetyl-CoA (M00036)
* beta-Oxidation, acyl-CoA synthesis (M00086)
* Glucuronate degradation, glucuronate => pyruvate + glyceraldehyde-3P (M00061)
* C1-unit interconversion, prokaryotes (M00140)
* Cytochrome bd ubiquinol oxidase (M00153)
* Histidine degradation, histidine => N-formiminoglutamate => glutamate (M00045)
* NADH:quinone oxidoreductase, prokaryotes (M00144)
* Succinate dehydrogenase, prokaryotes (M00149)
* Citrate cycle, first carbon oxidation, oxaloacetate => 2-oxoglutarate (M00010)
* Citrate cycle, second carbon oxidation, 2-oxoglutarate => oxaloacetate (M00011)
* Glycolysis, core module involving three-carbon compounds (M00002)
* Gluconeogenesis, oxaloacetate => fructose-6P (M00003)
* Pentose phosphate pathway (Pentose phosphate cycle) (M00004)
* PRPP biosynthesis, ribose-5P => PRPP (M00005)
* Pentose phosphate pathway, oxidative phase, glucose-6P => ribulose-5P (M00006)
* Glycolysis (Embden-Meyerhof pathway), glucose => pyruvate (M00001)
* NAD biosynthesis, aspartate => quinolinate => NAD (M00115)
* Glutathione biosynthesis, glutamate => glutathione (M00118)
* Pentose phosphate pathway, non-oxidative phase, fructose-6P => ribose-5P (M00007)
* Entner-Doudoroff pathway, glucose-6P => glyceraldehyde-3P + pyruvate (M00008)
* Citrate cycle (TCA cycle, Krebs cycle) (M00009)
* Proline biosynthesis, glutamate => proline (M00015)
* Lysine biosynthesis, succinyl-DAP pathway, aspartate => lysine (M00016)
* Methionine biosynthesis, aspartate => homoserine => methionine (M00017)
* Threonine biosynthesis, aspartate => homoserine => threonine (M00018)
* Coenzyme A biosynthesis, pantothenate => CoA (M00120)
* Propanoyl-CoA metabolism, propanoyl-CoA => succinyl-CoA (M00741)
* Denitrification, nitrate => nitrogen (M00529)
* Cytochrome bc1 complex respiratory unit (M00151)
* Cytochrome c oxidase, prokaryotes (M00155)
* UDP-Glc biosynthesis, Glc => UDP-Glc (M00549)
* Galactonate degradation, De Ley-Doudoroff pathway, galactonate => glycerate-3P (M00552)
* Betaine biosynthesis, choline => betaine (M00555)
* Glycine cleavage system (M00621)
* Assimilatory nitrate reduction, nitrate => ammonia (M00531)
* Sulfur oxidation, SOX system, thiosulfate => sulfate (M00595)
* Isoleucine biosynthesis, threonine => 2-oxobutanoate => isoleucine (M00570)
* F-type ATPase, prokaryotes and chloroplasts (M00157)
* Leucine biosynthesis, 2-oxoisovalerate => 2-oxoisocaproate (M00432)
* Fatty acid biosynthesis, initiation (M00082)
* Fatty acid biosynthesis, elongation (M00083)
* Pyruvate oxidation, pyruvate => acetyl-CoA (M00307)
* beta-Oxidation (M00087)
* Phosphatidylcholine (PC) biosynthesis, PE => PC (M00091)
* Phosphatidylethanolamine (PE) biosynthesis, PA => PS => PE (M00093)
* CAM (Crassulacean acid metabolism), light (M00169)
* Arginine biosynthesis, ornithine => arginine (M00844)
* dTDP-L-Rha biosynthesis, Glc-1P => dTDP-L-Rha (M00793)
* Lipoic acid biosynthesis, plants and bacteria, octanoyl-ACP => dihydrolipoyl-E2/H (M00881)
* Molybdenum cofactor biosynthesis, GTP => molybdenum cofactor (M00880)
* Proline degradation, proline => glutamate (M00970)
* Guanine ribonucleotide degradation, GMP => Urate (M00959)
* UDP-GlcNAc biosynthesis, prokaryotes, Fru-6P => UDP-GlcNAc (M00909)
* Adenine ribonucleotide degradation, AMP => Urate (M00958)
* Ectoine degradation, ectoine => aspartate (M00919)
* Thiamine salvage pathway, HMP/HET => TMP (M00899)
* UDP-MurNAc biosynthesis, Fru-6P => UDP-MurNAc (M00995)
* PreQ1 biosynthesis, GTP => 7-Aminomethyl-7-deazaguanine (M00988)
* UDP-GlcA/GalA biosynthesis, UDP-Glc => UDP-GlcA => UDP-GalA (M00999)
* UDP-ManNAcA biosynthesis, UDP-GlcNAc => UDP-ManNAcA (M01014)
* GDP-Man biosynthesis, Fru-6P => GDP-Man (M01000)

[Related pathways]
* Glycolysis / Gluconeogenesis; Citrate cycle (TCA cycle); Pentose phosphate pathway; Pentose and glucuronate interconversions; Fructose and mannose metabolism; Galactose metabolism; Ascorbate and aldarate metabolism; Fatty acid biosynthesis; Fatty acid degradation; Ubiquinone and other terpenoid-quinone biosynthesis; Oxidative phosphorylation; Arginine biosynthesis; Purine metabolism; Pyrimidine metabolism; Alanine, aspartate and glutamate metabolism; Glycine, serine and threonine metabolism; Monobactam biosynthesis; Cysteine and methionine metabolism; Valine, leucine and isoleucine degradation; Valine, leucine and isoleucine biosynthesis; Lysine biosynthesis; Lysine degradation; Arginine and proline metabolism; Carbapenem biosynthesis; Histidine metabolism; Tyrosine metabolism; Phenylalanine metabolism; Chlorocyclohexane and chlorobenzene degradation; Benzoate degradation; Fluorobenzoate degradation; Tryptophan metabolism; Phenylalanine, tyrosine and tryptophan biosynthesis; Novobiocin biosynthesis; beta-Alanine metabolism; Taurine and hypotaurine metabolism; Phosphonate and phosphinate metabolism; Selenocompound metabolism; Cyanoamino acid metabolism; D-Amino acid metabolism; Glutathione metabolism; Starch and sucrose metabolism; Amino sugar and nucleotide sugar metabolism; Streptomycin biosynthesis; Polyketide sugar unit biosynthesis; Acarbose and validamycin biosynthesis; Lipopolysaccharide biosynthesis; O-Antigen nucleotide sugar biosynthesis; Exopolysaccharide biosynthesis; Peptidoglycan biosynthesis; Teichoic acid biosynthesis; Glycerolipid metabolism; Inositol phosphate metabolism; Glycerophospholipid metabolism; Sphingolipid metabolism; Pyruvate metabolism; Toluene degradation; Chloroalkane and chloroalkene degradation; Naphthalene degradation; Aminobenzoate degradation; Glyoxylate and dicarboxylate metabolism; Nitrotoluene degradation; Propanoate metabolism; Styrene degradation; Butanoate metabolism; C5-Branched dibasic acid metabolism; One carbon pool by folate; Methane metabolism; Carbon fixation by Calvin cycle; Other carbon fixation pathways; Thiamine metabolism; Riboflavin metabolism; Vitamin B6 metabolism; Nicotinate and nicotinamide metabolism; Pantothenate and CoA biosynthesis; Biotin metabolism; Lipoic acid metabolism; Folate biosynthesis; Porphyrin metabolism; Terpenoid backbone biosynthesis; Carotenoid biosynthesis; Pinene, camphor and geraniol degradation; Nitrogen metabolism; Sulfur metabolism; Caprolactam degradation; Degradation of flavonoids; Biosynthesis of various plant secondary metabolites; Biosynthesis of unsaturated fatty acids
